AGORA2 Escherichia coli DEC13D: Lysine metabolism
Organism: Escherichia coli DEC13D
21 reactions and 22 genes.

1. Lysine biosynthesis AAA pathway 2/AcetylCoA to Lysine
   N2-Acetyl-L-aminoadipyl-delta-phosphate + Nicotinamide adenine dinucleotide phosphate - reduced -> N2-Acetyl-L-aminoadipate semialdehyde + Nicotinamide adenine dinucleotide phosphate + hydrogenphosphate  (cytosol)
   Genes: WP_001289162.1 or BE23_RS05530 or WP_000799956.1

2. N2-(D-1-carboxylethyl)-L-lysine:NADP+ oxidoreductase (L-lysine-forming)
   Water + Lysopine + Nicotinamide adenine dinucleotide phosphate <-> proton + L-lysine + Nicotinamide adenine dinucleotide phosphate - reduced + Pyruvate  (cytosol)
   Genes: WP_001295331.1 or BE23_RS21105

3. Lysine 2,3-aminomutase (EC 5.4.3.2)
   L-lysine <-> (3S)-3,6-Diaminohexanoate  (cytosol)
   Genes: BE23_RS01385

4. lysine decarboxylase, EC 4.1.1.18
   proton + L-lysine -> 1,5-Diaminopentane + Carbon dioxide  (cytosol)
   Genes: (WP_000978647.1 or WP_001295380.1) or BE23_RS01740 or BE23_RS22035

5. Cadaverine aminotranferase
   1,5-Diaminopentane + 2-Oxoglutarate -> L-glutamate + Water + proton + Piperideine  (cytosol)

6. 5-aminopentanoate:2-oxoglutarate aminotransferase, EC 2.6.1.48
   5-Aminopentanoate + 2-Oxoglutarate <-> L-glutamate + 5-Oxopentanoate  (cytosol)

7. succinyldiaminopimelate transaminase, EC 2.6.1.17
   2-Oxoglutarate + N-Succinyl-LL-2,6-diaminoheptanedioate <-> L-glutamate + N-Succinyl-2-L-amino-6-oxoheptanedioate  (cytosol)
   Genes: 868199.3.3693_8.peg

8. glutarate-semialdehyde:NAD+ oxidoreductase, EC 1.2.1.20
   Water + Nicotinamide adenine dinucleotide + 5-Oxopentanoate <-> Glutarate + 2 proton + Nicotinamide adenine dinucleotide - reduced  (cytosol)

9. glutaryl-CoA synthetase, EC 6.2.1.6
   ATP + Coenzyme A + Glutarate -> ADP + glutaryl-CoA(5-) + hydrogenphosphate  (cytosol)

10. Piperideine dehydrogenase, EC 1.5.1
   2 Water + Nicotinamide adenine dinucleotide + Piperideine -> 5-Aminopentanoate + proton + Nicotinamide adenine dinucleotide - reduced  (cytosol)

11. Lysine racemase
   L-lysine <-> D-lysine  (cytosol)
   Genes: BE23_RS10675

12. D-2,6-Diaminohexanoic acid 5,6-aminomutase
   D-lysine <-> 2,5-Diaminohexanoate  (cytosol)
   Genes: WP_000045290.1

13. 4-hydroxy-tetrahydrodipicolinate synthase
   L-Aspartate 4-semialdehyde + Pyruvate <-> 4-hydroxy-tetrahydrodipicolinate + Water + proton  (cytosol)
   Genes: 868199.3.2803.peg

14. 4-hydroxy-tetrahydrodipicolinate reductase
   4-hydroxy-tetrahydrodipicolinate + proton + Nicotinamide adenine dinucleotide - reduced <-> Water + Nicotinamide adenine dinucleotide + 2,3,4,5-Tetrahydrodipicolinate  (cytosol)
   Genes: 868199.3.96.peg

15. tetrahydrodipicolinate succinylase, EC 2.3.1.117
   Water + Succinyl-CoA + 2,3,4,5-Tetrahydrodipicolinate -> Coenzyme A + N-Succinyl-2-L-amino-6-oxoheptanedioate  (cytosol)
   Genes: 868199.3.239.peg

16. N-acetyl-L,L-diaminopimelate deacetylase, EC 3.5.1.47
   Water + N6-Acetyl-LL-2,6-diaminoheptanedioate <-> LL-2,6-Diaminoheptanedioate + Acetate  (cytosol)
   Genes: 868199.3.4180_17.peg

17. diaminopimelate epimerase, EC 5.1.1.7
   LL-2,6-Diaminoheptanedioate <-> meso-2,6-Diaminoheptanedioate  (cytosol)
   Genes: WP_001160654.1 or BE23_RS03610

18. diaminopimelate decarboxylase, EC 4.1.1.20
   meso-2,6-Diaminoheptanedioate + proton -> Carbon dioxide + L-lysine  (cytosol)
   Genes: 868199.3.2444_21.peg

19. HMR 6975, EC 2.1.1.43
   S-Adenosyl-L-methionine + Peptidyl-L-lysine -> Protein N6-Methyl-L-Lysine + S-Adenosyl-L-homocysteine  (cytosol)
   Genes: BE23_RS11180

20. S-Adenosyl-L-Methionine:Cytochrome-C-L-Lysine N6-Methyltransferase, EC 2.1.1.43
   Protein N6-Methyl-L-Lysine + S-Adenosyl-L-methionine -> Protein N6,N6-dimethyl-L-lysine + S-Adenosyl-L-homocysteine  (cytosol)
   Genes: BE23_RS11180

21. succinyl-diaminopimelate desuccinylase, EC 3.5.1.18
   Water + N-Succinyl-LL-2,6-diaminoheptanedioate -> LL-2,6-Diaminoheptanedioate + Succinate  (cytosol)
   Genes: 868199.3.2794.peg

Genes: 868199.3.96.peg, 868199.3.2803.peg, WP_001289162.1, BE23_RS05530, WP_000799956.1, WP_001295331.1, BE23_RS21105, WP_000045290.1, 868199.3.4180_17.peg, 868199.3.2444_21.peg, WP_001160654.1, BE23_RS03610, BE23_RS11180, BE23_RS01385, WP_000978647.1, WP_001295380.1, BE23_RS01740, BE23_RS22035, BE23_RS10675, 868199.3.2794.peg, 868199.3.3693_8.peg, 868199.3.239.peg